One subsystem of Path2Models BMID000000142574, a genome-scale metabolic model of Alistipes finegoldii (strain DSM 17242 / JCM 16770 / AHN 2437 / CCUG 46020 / CIP 107999): 11 reactions and 7 genes.
The model assigns no subsystems; reactions are grouped by the KEGG pathway of their KEGG reaction, so a group may be only a fragment of its pathway. Arrows are two-way because the pipeline did not curate directions.

- H(+) + 4-Hydroxy-3-polyprenylbenzoate ⇌ CO(2) + 2-Polyprenylphenol in the intracellular. 4-hydroxy-3-polyprenylbenzoate carboxy-lyase (EC 4.1.1.-), encoded by Alfi_1664 or Alfi_2395. KEGG R04985.
- H(+) + 4-hydroxy-3-octaprenylbenzoate ⇌ CO(2) + 2-octaprenylphenol in the intracellular. 3-octaprenyl-4-hydroxybenzoate carboxy-lyase (EC 4.1.1.-), encoded by Alfi_1664 or Alfi_2395. KEGG R04986.
- 1,4-dihydroxy-2-naphthoate + all-trans-Octaprenyl diphosphate ⇌ diphosphate(3-) + CO(2) + 2-Demethylmenaquinone in the intracellular. all-trans-polyprenyl diphosphate:1,4-dihydroxy-2-naphthoate polyprenyltransferase (EC 2.5.1.74), encoded by Alfi_0393. KEGG R05617.
- H(+) + S-adenosyl-L-homocysteine + Menaquinone ⇌ S-adenosyl-L-methionine + 2-Demethylmenaquinone in the intracellular. S-adenosyl-L-methione:demethylmenaquinone methyltransferase (EC 2.1.1.163), encoded by Alfi_1754. KEGG R04993.
- H(+) + Phylloquinone + S-adenosyl-L-homocysteine ⇌ S-adenosyl-L-methionine + demethylphylloquinone in the intracellular. R06859 (EC 2.1.1.163), encoded by Alfi_1754. KEGG R06859.
- 1,4-dihydroxy-2-naphthoate + Phytyl diphosphate ⇌ diphosphate(3-) + CO(2) + demethylphylloquinone in the intracellular. R06858 (EC 2.5.1.-), encoded by Alfi_0393. KEGG R06858.
- H(+) + diphosphate(3-) + 4-Hydroxy-3-polyprenylbenzoate ⇌ 4-hydroxybenzoate + all-trans-Polyprenyl diphosphate in the intracellular. Polyisopentenylpyrolinate:4-hydroxybenzoate nonaprenyltransferase (EC 2.5.1.-, 2.5.1.39), encoded by Alfi_3179. KEGG R05000.
- 4-hydroxybenzoate + all-trans-Octaprenyl diphosphate ⇌ diphosphate(3-) + 4-hydroxy-3-octaprenylbenzoate in the intracellular. all-trans-octaprenyl-diphosphate:4-hydroxybenzoate 3-octaprenyltransferase (EC 2.5.1.-, 2.5.1.39), encoded by Alfi_3179. KEGG R05615.
- S-adenosyl-L-homocysteine + 2-Polyprenyl-3-methyl-6-methoxy-1,4-benzoquinone ⇌ S-adenosyl-L-methionine + 2-Polyprenyl-6-methoxy-1,4-benzoquinone in the intracellular. R08774 (EC 2.1.1.201), encoded by Alfi_1754. KEGG R08774.
- H(+) + S-adenosyl-L-homocysteine + 2-Octaprenyl-3-methyl-6-methoxy-1,4-benzoquinone ⇌ S-adenosyl-L-methionine + 6-methoxy-2-octaprenyl-1,4-benzoquinone in the intracellular. methyltransferase (EC 2.1.1.163, 2.1.1.201), encoded by Alfi_1754. KEGG R04990.
- 2-oxoglutarate + L-tyrosine zwitterion ⇌ 3-(4-hydroxyphenyl)pyruvate + L-glutamate in the intracellular. L-tyrosine:2-oxoglutarate aminotransferase (EC 2.6.1.1, 2.6.1.5, 2.6.1.57, 2.6.1.9), encoded by Alfi_2055 or Alfi_2980. KEGG R00734.

Genes: Alfi_1664, Alfi_2395, Alfi_3179, Alfi_1754, Alfi_0393, Alfi_2055, Alfi_2980

Subsystem: Ubiquinone and other terpenoid-quinone biosynthesis